# Carbapenem biosynthesis - Dehalococcoides mccartyi GY50
KEGG pathway dmg00332
Organism: Dehalococcoides mccartyi GY50 (Prokaryotes > Bacteria > Chloroflexota > Dehalococcoides)
Derived from the reference map by orthology, which does not show that the pathway is active here.
Class: Metabolism > Biosynthesis of other secondary metabolites

Carbapenems are broad-spectrum beta-lactam antibiotics, which are often considered as the antibiotics of last resort. A naturally occurring carbapenem, thienamycin, was first discovered in Streptomyces cattleya. This diagram shows how a simple carbapenem, carbapenem-3-carboxylate, is synthesized from malonyl-CoA and pyrroline-5-carboxylate. For structurally complex carbapenems, such as thienamycin, olivanic acid, epi-thienamycin and carbapenems of the OA-6129 group, uncertainty remains about the mechanism and timing for the inversion of the C-5 carbapenam bridgehead, the desaturation of the C-2/C-3 bond and the attachment of the C-2 and C-6 side chains.

## Reactions
* L-Glutamate => L-Glutamyl 5-phosphate. ATP + L-Glutamate <=> ADP + L-Glutamyl 5-phosphate (R00239, EC 2.7.2.11). Catalysed by glutamate 5-kinase: proB (GY50_1115).
* L-Glutamyl 5-phosphate => L-Glutamate 5-semialdehyde. L-Glutamate 5-semialdehyde + Orthophosphate + NADP+ <=> L-Glutamyl 5-phosphate + NADPH + H+ (R03313, EC 1.2.1.41). Catalysed by glutamate-5-semialdehyde dehydrogenase: proA (GY50_1121).
